iECSE_1348 (pascalaldo/bigg_models_data): Anaplerotic Reactions
Organism: an organism or community that the file does not name
8 reactions and 10 genes.

1. Isocitrate lyase, EC 4.1.3.1
   Isocitrate → Succinate + Glyoxylate  (cytosol)
   Genes: ECSE_4300

2. malate synthase, EC 2.3.3.9
   Acetyl-CoA + H2O + Glyoxylate → L-Malate + CoA + H+  (cytosol)
   Genes: ECSE_4299 or ECSE_3253

3. malic enzyme (NAD), EC 1.1.1.38, 1.1.1.39
   NAD+ + L-Malate → CO2 + Pyruvate + NADH  (cytosol)
   Genes: ECSE_1568

4. malic enzyme (NADP), EC 1.1.1.40
   NADP+ + L-Malate → Pyruvate + CO2 + NADPH  (cytosol)
   Genes: ECSE_2744

5. inorganic diphosphatase, EC 3.6.1.1
   H2O + Diphosphate → 2 Phosphate + H+  (cytosol)
   Genes: ECSE_2996 or ECSE_4531 or ECSE_2788

6. inorganic triphosphatase, EC 3.6.1.25
   Inorganic triphosphate + H2O → Phosphate + Diphosphate + H+  (cytosol)
   Genes: ECSE_2788 or ECSE_2996

7. phosphoenolpyruvate carboxylase, EC 4.1.1.31
   H2O + Phosphoenolpyruvate + CO2 → Phosphate + Oxaloacetate + H+  (cytosol)
   Genes: ECSE_4249

8. phosphoenolpyruvate carboxykinase, EC 4.1.1.49
   ATP + Oxaloacetate → CO2 + ADP + Phosphoenolpyruvate  (cytosol)
   Genes: ECSE_3666